AGORA2 Escherichia coli KTE102: Biotin metabolism
Organism: Escherichia coli KTE102
19 reactions and 12 genes.

1. 8-amino-7-oxononanoate synthase (AOXSr), EC 2.3.1.47
   L-alanine + H+ + Pimeloyl-CoA <=> 8-Amino-7-oxononanoate + CO2 + CoA  (cytosol)

2. adenosylmethionine-8-amino-7-oxononanoate transaminase (AMAOTr), EC 2.6.1.62
   8-Amino-7-oxononanoate + S-Adenosyl-L-methionine <=> S-Adenosyl-4-methylthio-2-oxobutanoate + 7,8-Diaminononanoate  (cytosol)
   Genes: 1182701.3.2187.peg

3. dethiobiotin synthase (DBTS), EC 6.3.3.3
   ATP + CO2 + 7,8-Diaminononanoate => ADP + Dethiobiotin + 3 H+ + phosphate  (cytosol)
   Genes: 1182701.3.2191.peg or 1182701.3.3021.peg

4. Biotin synthase (BTS4), EC 2.8.1.6
   S-Adenosyl-L-methionine + Dethiobiotin + Sulfur => Biotin + 5-Deoxyadenosine + H+ + L-methionine  (cytosol)
   Genes: 1182701.3.2188.peg

5. Biotin-amide amidohydrolase (BAAH)
   Biotin amide + H2O <=> Biotin + Ammonium  (cytosol)
   Genes: WP_016244096.1 or A1WO_RS18465

6. Biotin sulfoxide reductase (BSORx), EC 1.-.-.-
   d-biotin d-sulfoxide + H+ + NADH => Biotin + H2O + NAD+  (cytosol)
   Genes: A1WO_RS20630

7. Biotin sulfoxide reductase (BSORy), EC 1.-.-.-
   d-biotin d-sulfoxide + H+ + NADPH => Biotin + H2O + NADP+  (cytosol)
   Genes: A1WO_RS20630

8. biotin-carboxyl-carrier-protein:carbon-dioxide ligase (ADP-forming) (BTNCLi)
   Holocarboxylase (biotin covalent bound to Lys residue of apoC) + ATP + Bicarbonate => ADP + Carboxybiotin-carboxyl-carrier protein + H+ + phosphate  (cytosol)
   Genes: (A1WO_RS18385 and A1WO_RS00175 and unknown gene and A1WO_RS00180) or WP_000815539.1

9. Biotinidase (Biotin) (BTND1), EC 3.5.1.12
   Biocytin + H2O => Biotin + L-lysine  (cytosol)
   Genes: A1WO_RS18465 or WP_016244096.1

10. Malonyl-CoA methyltransferase BioC (MALCOAMT), EC 2.1.1.197
   S-Adenosyl-L-methionine + Malonyl-CoA => S-Adenosyl-L-homocysteine + Malonyl-CoA methyl ester  (cytosol)

11. Malonyl-CoA condensation catalyzed by FabH (MALCOACD)
   H+ + Malonyl-[acyl-carrier protein] + Malonyl-CoA methyl ester => 3-ketoglutaryl-ACP methyl ester + CO2 + CoA  (cytosol)

12. 3-ketoacyl-ACP-reductase (FabG) (3OAACPR1)
   3-ketoglutaryl-ACP methyl ester + H+ + NADPH => 3-hydroxyglutaryl-ACP methyl ester + NADP+  (cytosol)

13. 3-hydroxyacyl-ACP-dehydratase (FabZ) (3HACPR1)
   3-hydroxyglutaryl-ACP methyl ester => Enoylglutaryl-ACP methyl ester + H2O  (cytosol)

14. Enoyl-ACP-reductase (FabI) (EACPR1)
   Enoylglutaryl-ACP methyl ester + H+ + NADPH => Glutaryl-ACP methyl ester + NADP+  (cytosol)

15. Glutaryl-ACP condensation catalyzed by FabB or FabF (GACPCD)
   Glutaryl-ACP methyl ester + H+ + Malonyl-[acyl-carrier protein] => 3-ketopimeloyl-ACP methyl ester + acyl carrier protein + CO2  (cytosol)

16. 3-ketoacyl-ACP-reductase (FabG) (3OAACPR2)
   3-ketopimeloyl-ACP methyl ester + H+ + NADPH => 3-hydroxypimeloyl-ACP methyl ester + NADP+  (cytosol)

17. 3-hydroxyacyl-ACP-dehydratase (FabZ) (3HACPR2)
   3-hydroxypimeloyl-ACP methyl ester => Enoylpimeloyl-ACP methyl ester + H2O  (cytosol)

18. Enoyl-ACP-reductase (FabI) (EACPR2)
   Enoylpimeloyl-ACP methyl ester + H+ + NADPH => NADP+ + Pimeloyl-ACP methyl ester  (cytosol)

19. Cleavage of ester from pimeloyl-ACP methyl ester (BioH) (PMACPME), EC 3.1.1.85
   H2O + Pimeloyl-ACP methyl ester => H+ + methanol + Pimeloyl-ACP  (cytosol)
   Genes: 1182701.3.294_4.peg